AGORA2 Yersinia pseudotuberculosis B 7195, a genome-scale metabolic model of Yersinia pseudotuberculosis B 7195: subsystems with one or two reactions

Toluene degradation
- (Hydroxymethylphenyl)succinyl-CoA + Nicotinamide adenine dinucleotide <=> Benzoylsuccinyl-CoA + proton + Nicotinamide adenine dinucleotide - reduced in the cytosol. (3S)-3-Hydroxyacyl-CoA:NAD+ oxidoreductase, encoded by QZ51_RS09865 or QZ51_RS13925.
- 4-Methylmuconolactone <=> 3-Methylmuconolactone in the cytosol. 4-Carboxymethyl-4-methylbut-2-en-1,4-olide methylmutase, encoded by WP_032466182.1.

Carbon fixation pathways in prokaryotes
- 3-hydroxypropanoyl-CoA(4-) <=> Water + acryloyl-CoA(4-) in the cytosol. 3-Hydroxypropionyl-CoA hydro-lyase, encoded by (EL213_RS12595 [WP_002213025.1] or EL213_RS12600 [WP_002213026.1] or QZ51_RS14725 or QZ51_RS09865 or QZ51_RS14720 or QZ51_RS13925) or (QZ51_RS16450 or WP_032466519.1).

Glycine, serine and threonine metabolism
- 2-Aminobut-2-enoate + Water <=> 2-Oxobutanoate + Ammonium in the cytosol. 2-Aminobut-2-enoate aminohydrolase (spontaneous), encoded by QZ51_RS03980.

Steroid metabolism
- Acetyl-CoA + cortisol <=> Coenzyme A + Hydrocortisone acetate in the cytosol. Acetyl-CoA:cortisol O-acetyltransferase, encoded by cysE [WP_002208974.1].
- 25(S)-trihydroxycoprostanoyl-CoA + Nicotinamide adenine dinucleotide <=> 3a,7a-Dihydroxy-5b-24-oxocholestanoyl-CoA + proton + Nicotinamide adenine dinucleotide - reduced in the cytosol. 3alpha,7alpha,24-trihydroxy-5beta-cholestanoyl-CoA oxidoreductase (NAD), encoded by QZ51_RS13925 or QZ51_RS09865.

Ether lipid metabolism
- Acyl coenzyme A + 1-Alkenylglycerophosphocholine <=> Choline plasmalogen + Coenzyme A + proton in the cytosol. Acyl-CoA:1-O-alk-1-enyl-glycero-3-phosphocholine 2-O-acyltransferase, encoded by EL213_RS20705 [WP_002208982.1].

Atrazine degradation
- Biuret + Water <=> Allophanate + Ammonium in the cytosol. biuret amidohydrolase, encoded by QZ51_RS08100 or def [WP_002209021.1].
- Biuret + Water + proton <=> Carbon dioxide + Ammonium + Urea in the cytosol. Biuret amidohydrolase, encoded by QZ51_RS08100 or def [WP_002209021.1].

Transport, extracellular
- Benzamide [extracellular space] <=> Benzamide [periplasm]. Benzamide diffusion extracellular to periplasm, no gene assigned.
- proton + Indolepyruvate <=> Carbon dioxide + indol-3-ylacetaldehyde in the cytosol. Indole-3-pyruvate decarboxylase (EC 4.1.1.43, 4.1.1.74), encoded by QZ51_RS14275.

C5-branched dibasic acid metabolism
- (3S)-Citryl-CoA <=> Acetyl-CoA + proton + Oxaloacetate in the cytosol. (3S)-citryl-CoA oxaloacetate-lyase (acetyl-CoA-forming), encoded by QZ51_RS00225 or WP_011192606.1.

Oxidative phosphorylation
- 2 Ferrocytochrome C + Hydrogen peroxide + 2 proton => 2 Ferricytochrome c + 2 Water in the cytosol. Cytochrome c peroxidase (EC 1.11.1.5), encoded by EL213_RS16610 [WP_011191786.1].
- Water + Diphosphate => proton + 2 hydrogenphosphate in the cytosol. Inorganic Diphosphatase (EC 3.6.1.1), encoded by (QZ51_RS07840 or ppa [WP_002210169.1]) or nudF [WP_002212184.1].

Diphthamide synthesis
- ATP + Ammonium + Peptide diphthine <=> ADP + proton + Peptide diphthamide + hydrogenphosphate in the cytosol. Diphthine:ammonia ligase (ADP-forming), encoded by EL213_RS05615 [WP_002211555.1].

Nicotine degradation
- 2,3-Dimethylmalate <=> Propionate + Pyruvate in the cytosol. 2,3-Dimethylmalate pyruvate-lyase, encoded by menB [WP_002210245.1].

Diterpenoid biosynthesis
- 2-Oxoglutarate + Gibberellin A9 + O2 <=> Carbon dioxide + Gibberellin A4 + Succinate in the cytosol. (Gibberellin-9),2-oxoglutarate:oxygen oxidoreductase (3beta-hydroxylating), encoded by tauD [WP_002212310.1].
- 2-Oxoglutarate + Gibberellin 20 + O2 => Carbon dioxide + Gibberellin 1 + Succinate in the cytosol. (Gibberellin-20),2-oxoglutarate:oxygen oxidoreductase (3beta-hydroxylating), encoded by tauD [WP_002212310.1].

Heparan sulfate degradation
- Water + Lactulose => D-Fructose + D-Galactose in the cytosol. B-galactosidase (Lactulose), encoded by 1324587.3.651_16.peg or 1324587.3.751_12.peg.

tRNA Charging
- L-Glutamyl-tRNA(Glu) + proton + Nicotinamide adenine dinucleotide phosphate - reduced => L-Glutamate 1-semialdehyde + Nicotinamide adenine dinucleotide phosphate + tRNA (Glu) in the cytosol. glutamyl-tRNA reductase (EC 1.2.1.70), encoded by QZ51_RS05395 or hemA [WP_002211237.1].
- ATP + L-glutamate + tRNA (Glu) => AMP + L-Glutamyl-tRNA(Glu) + Diphosphate in the cytosol. Glutamyl-tRNA synthetase (EC 6.1.1.17), encoded by QZ51_RS20070 or WP_071819071.1.

Tetrahydrobiopterin metabolism
- GTP + Water => 7,8-dihydroneopterin 3-triphosphate(4-) + Formate + proton in the cytosol. GTP Cyclohydrolase I (EC 3.5.4.16), encoded by 1324587.3.818_1.peg.

Glycosphingolipid metabolism
- gibberellin A1(1-) + Water => GA2 + D-Galactose in the cytosol. Beta-Galactosidase (EC 3.2.1.23), encoded by EL213_RS04380 [WP_002209897.1] or QZ51_RS03110 or QZ51_RS03600.

Arachidonic acid metabolism
- 5(S)-HPETE(1-) + 2 Reduced glutathione => 5(S)-HETE + Oxidized glutathione + Water in the cytosol. Glutathione Peroxidase (EC 1.11.1.9), encoded by WP_032466462.1 or QZ51_RS06600.

Histone phosphorylation
- Protein serine <=> [Protein]-D-serine in the cytosol. [Protein]-L-serine epimerase, encoded by murI [WP_011191478.1] or QZ51_RS02210.
- ATP + Protein histidine => ADP + proton + Protein N-pros-phosphohistidine in the cytosol. ATP:protein-L-histidine N(pi)-phosphotransferase, encoded by WP_002210288.1 or QZ51_RS06295.

Limonene and pinene degradation
- cis-2-Methyl-5-isopropylhexa-2,5-dienal + Water + Nicotinamide adenine dinucleotide <=> cis-2-Methyl-5-isopropylhexa-2,5-dienoic acid + 2 proton + Nicotinamide adenine dinucleotide - reduced in the cytosol. cis-2-Methyl-5-isopropylhexa-2,5-dienal dehydrogenase, encoded by QZ51_RS02825 or EL213_RS06985 [WP_002209726.1] or asd [WP_002209507.1].
- Water + Nicotinamide adenine dinucleotide + trans-2-Methyl-5-isopropylhexa-2,5-dienal <=> 2 proton + Nicotinamide adenine dinucleotide - reduced + trans-2-Methyl-5-isopropylhexa-2,5-dienoic acid in the cytosol. trans-2-Methyl-5-isopropylhexa-2,5-dienal dehydrogenase, encoded by QZ51_RS02825 or asd [WP_002209507.1] or EL213_RS06985 [WP_002209726.1].

Primary amine metabolism
- Water + N-Methyl-2-oxoglutaramate <=> 2-Oxoglutarate + methylammonium in the cytosol. N-Methyl-2-oxoglutaramate methylamidohydrolase, encoded by WP_032466129.1.

Naphthalene degradation
- 2-Methylnaphthalene + Fumarate => Naphthyl-2-methyl-succinic acid in the cytosol. Spore photoproduct lyase (EC 4.1.99.-), encoded by ribB [WP_002212190.1].

D-Arginine and D-ornithine metabolism
- Ornithine <=> D-ornithinium(1+) in the cytosol. Ornithine racemase, encoded by QZ51_RS13925 or QZ51_RS09865.

Cyanoamino acid metabolism
- (Z)-Phenylacetaldehyde oxime <=> Benzyl cyanide + Water in the cytosol. (Z)-phenylacetaldehyde-oxime hydro-lyase, encoded by QZ51_RS03475 or QZ51_RS15685 or alr [WP_002210868.1] or alr [WP_012304687.1].

CoA catabolism
- Water + pantetheine => cysteaminium + (R)-Pantothenate in the cytosol. (R)-Pantetheine Amidohydrolase (EC 3.5.1.92), encoded by WP_032466370.1 or QZ51_RS13170.
- N-[(R)-pantothenoyl]-L-cysteinate + ATP <=> N-((R)-4-Phosphopantothenoyl)-L-cysteine + ADP + proton in the cytosol. ATP:Pantothenate 4-Phosphotransferase (EC 2.7.1.33), encoded by QZ51_RS15225.

Lipoate metabolism
- ATP + Lipoate <=> lipoyl-AMP(1-) + Diphosphate in the cytosol. RE1944 (EC 2.3.1.65), encoded by QZ51_RS06550.

Phosphatidylinositol phosphate metabolism
- Water + 1-phosphatidyl-1D-myo-inositol 3-phosphate(3-) <=> 1-phosphatidyl-1D-myo-inositol(1-) + hydrogenphosphate in the cytosol. RE3270C, encoded by hxpB [WP_002220277.1].

Isoquinoline alkaloid biosynthesis
- 1,2-Dehydroreticulinium + Nicotinamide adenine dinucleotide phosphate - reduced <=> Nicotinamide adenine dinucleotide phosphate + (R)-Reticuline in the cytosol. (R)-reticuline:NADP+ oxidoreductase, encoded by QZ51_RS03350.
- S-Adenosyl-L-methionine + Phospholipid olefinic fatty acid <=> S-Adenosyl-L-homocysteine + proton + Phospholipid methylene fatty acid in the cytosol. S-Adenosyl-L-methionine:unsaturated-phospholipid methyltransferase, encoded by QZ51_RS13985.

Carbon fixation in photosynthetic organisms
- Water + Sedoheptulose 1,7-bisphosphate => hydrogenphosphate + Sedoheptulose 7-phosphate in the cytosol. Sedoheptulose 1,7-bisphosphate 1-phosphohydrolase, encoded by QZ51_RS03750.

Selenoamino acid metabolism
- ATP + Water + Selenide => AMP + hydrogenphosphate + Selenophosphate in the cytosol. Selenophosphate Synthase (EC 2.7.9.3), encoded by QZ51_RS16495 or WP_002218928.1.

Bile acid synthesis
- Nicotinamide adenine dinucleotide + 5beta-cholestane-3alpha,7alpha,26-triol <=> proton + Nicotinamide adenine dinucleotide - reduced + 3alpha,7alpha-dihydroxy-5beta-cholestan-26-al in the cytosol. Alcohol Dehydrogenase Bile Acid Biosynthesis, encoded by QZ51_RS10185 or EL213_RS01195 [WP_011193221.1] or WP_032466505.1.